AGORA2 Staphylococcus aureus A9635: Tryptophan metabolism
Organism: Staphylococcus aureus A9635
9 reactions and 15 genes.

1. Acetyl Coenzyme A C-Acetyltransferase (ACACT1r), EC 2.3.1.9
   2 Acetyl-CoA ⇌ Acetoacetyl-CoA + CoA  (cytosol)
   Genes: (SALG_RS13330 or SALG_RS15230 or SALG_RS16555) or (SALG_RS13330 or SALG_RS16555)

2. anthranilate synthase (ANS), EC 4.1.3.27
   chorismate + L-glutamine → anthranilate + L-glutamate + H+ + Pyruvate  (cytosol)
   Genes: 553583.3.1152_1.peg or 553583.3.1153_2.peg

3. anthranilate phosphoribosyltransferase (ANPRT), EC 2.4.2.18
   anthranilate + 5-Phospho-alpha-D-ribose 1-diphosphate → Diphosphate + N-(5-Phospho-D-ribosyl)anthranilate  (cytosol)
   Genes: 553583.3.1154_5.peg or 553583.3.1155_5.peg

4. phosphoribosylanthranilate isomerase (PRAI), EC 5.3.1.24
   N-(5-Phospho-D-ribosyl)anthranilate ⇌ 1-(2-Carboxyphenylamino)-1-deoxy-D-ribulose 5-phosphate  (cytosol)
   Genes: 553583.3.1157_6.peg

5. indole-3-glycerol-phosphate synthase (IGPS), EC 4.1.1.48
   1-(2-Carboxyphenylamino)-1-deoxy-D-ribulose 5-phosphate + H+ → C-(3-Indolyl)-glycerol 3-phosphate + CO2 + H2O  (cytosol)
   Genes: 553583.3.1156_9.peg

6. tryptophan synthase (indoleglycerol phosphate) (TRPS1), EC 4.2.1.20
   C-(3-Indolyl)-glycerol 3-phosphate + L-serine → Glyceraldehyde 3-phosphate + H2O + L-tryptophan  (cytosol)
   Genes: 553583.3.1158_11.peg or 553583.3.1159_10.peg

7. (1S,2R)-1-C-(indol-3-yl)glycerol 3-phosphate (TRPS3r), EC 4.2.1.20
   C-(3-Indolyl)-glycerol 3-phosphate ⇌ Glyceraldehyde 3-phosphate + Indole  (cytosol)
   Genes: SALG_RS11625 and SALG_RS11620

8. tryptophan synthase (indole) (TRPS2), EC 4.2.1.122, 4.2.1.20
   Indole + L-serine → H2O + L-tryptophan  (cytosol)
   Genes: SALG_RS11620 and SALG_RS11625

9. anthranilate synthase 2 (ANS2), EC 4.1.3.27
   chorismate + Ammonium → anthranilate + H2O + H+ + Pyruvate  (cytosol)
   Genes: SALG_RS11595 and SALG_RS11600